Path2Models BMID000000140978: Glycerophospholipid metabolism
Organism: Aster yellows witches'-broom phytoplasma (strain AYWB)
9 reactions and 8 genes.
The model assigns no subsystems; reactions are grouped by the KEGG pathway of their KEGG reaction, so a group may be only a fragment of its pathway. Arrows are two-way because the pipeline did not curate directions.

1. CDP-diacylglycerol:L-serine 3-phosphatidyltransferase, EC 2.7.8.8
   H(+) + CMP + 3-sn-phosphatidyl-L-serine <-> a CDP-diacylglycerol + L-serine  (intracellular)
   Genes: AYWB_120

2. CTP:phosphatidate cytidyltransferase, EC 2.7.7.41
   H(+) + diphosphate(3-) + a CDP-diacylglycerol <-> H(+) + a 1,2-diacylglycerol-3-phosphate + CTP(3-)  (intracellular)
   Genes: AYWB_550

3. acyl-CoA:1-acyl-sn-glycerol-3-phosphate 2-O-acyltransferase, EC 2.3.1.51
   a 1,2-diacylglycerol-3-phosphate + CoA <-> 1-acyl-sn-glycerol 3-phosphate + acyl-CoA  (intracellular)
   Genes: AYWB_428

4. acyl-CoA:sn-glycerol-3-phosphate 1-O-acyltransferase, EC 2.3.1.15
   CoA + 1-acyl-sn-glycerol 3-phosphate <-> acyl-CoA + sn-glycerol 3-phosphate(2-)  (intracellular)
   Genes: AYWB_142 or AYWB_320

5. sn-Glycerol-3-phosphate:NAD+ 2-oxidoreductase, EC 1.1.1.261, 1.1.1.8, 1.1.1.94
   H(+) + NADH(2-) + glycerone phosphate <-> sn-glycerol 3-phosphate(2-) + NAD(+)  (intracellular)
   Genes: AYWB_480

6. sn-Glycerol-3-phosphate:NADP+ 2-oxidoreductase, EC 1.1.1.261, 1.1.1.94
   H(+) + NADPH + glycerone phosphate <-> NADP(+) + sn-glycerol 3-phosphate(2-)  (intracellular)
   Genes: AYWB_480

7. CDP-diacylglycerol:sn-glycerol-3-phosphate 3-phosphatidyltransferase, EC 2.7.8.5
   H(+) + CMP + 3-(3-sn-phosphatidyl)-sn-glycerol 1-phosphate <-> a CDP-diacylglycerol + sn-glycerol 3-phosphate(2-)  (intracellular)
   Genes: AYWB_053

8. L-1-phosphatidylethanolamine:L-serine phosphatidyltransferase, EC 2.7.8.29
   ethanolamine + 3-sn-phosphatidyl-L-serine <-> sn-glycero-3-phosphoethanolamine zwitterion + L-serine  (intracellular)
   Genes: AYWB_121

9. Phsophatidyl-L-serine carboxy-lyase, EC 4.1.1.65
   H(+) + 3-sn-phosphatidyl-L-serine <-> CO(2) + sn-glycero-3-phosphoethanolamine zwitterion  (intracellular)
   Genes: AYWB_121